Citrate cycle (TCA cycle) in an organism or community that the file does not name
Subsystem of 1496.3129.PATRIC.KEGGprot.bhi (csbl/cdifficile_diet_interactions), a genome-scale metabolic model of an organism or community that the file does not name. It holds 5 reactions and 5 genes.
The model file names no subsystems; reactions are grouped by the subsystem or pathway that their identifiers have in BiGG, VMH, KEGG or MetaCyc, so a group may be only a fragment of its pathway.
Gene identifiers with a prefix, such as cdf:CD630_10040, appear to be sequence matches in KEGG and can belong to other species.

1. Fumarate Hydratase, EC 4.2.1.2
   L-Malate <-> Fumarate + H2O  (cytosol)
   Genes: cdf:CD630_10040 or cdf:CD630_10030

2. Complex_II, EC 1.3.5.1
   Succinate + Q <-> QH2 + Fumarate  (cytosol)
   Genes: abae:CL176_02520

3. Aconitate Hydratase, EC 4.2.1.3, 4.2.1.4
   Citrate <-> H2O + cis-Aconitate  (cytosol)
   Genes: cdf:CD630_08330

4. Aconitate Hydratase, Cytoplasmic, Putative / Citrate Hydro-Lyase/Aconitase, Putative, EC 4.2.1.3
   cis-Aconitate + H2O <-> Isocitrate  (cytosol)
   Genes: cdf:CD630_08330

5. Pyruvic Carboxylase, EC 6.4.1.1
   ATP + Pyruvate + H2CO3 -> ADP + Phosphate + Oxaloacetate + H+  (cytosol)
   Genes: cdf:CD630_00210